pyridoxal 5'-phosphate biosynthesis I in an organism or community that the file does not name
Subsystem of bin_027 (David-Lee86/min-com-choc), a genome-scale metabolic model of an organism or community that the file does not name. It holds 7 reactions and 8 genes.

- H+ + pyruvate + D-glyceraldehyde 3-phosphate → 1-deoxy-D-xylulose 5-phosphate + CO2 in the cytosol. 1-Deoxy-D-xylulose-5-phosphate pyruvate-lyase (carboxylating), no gene assigned.
- 1-deoxy-D-xylulose 5-phosphate + 3-amino-1-hydroxyacetone 1-phosphate → H+ + pyridoxine 5'-phosphate + phosphate + 2 H2O in the cytosol. pyridoxine 5'-phosphate synthase, encoded by bin_027_contig43_94575_95306_-.
- dioxygen + pyridoxine 5'-phosphate → hydrogen peroxide + pyridoxal 5'-phosphate in the cytosol. Pyridoxine 5-phosphate:oxygen oxidoreductase (deaminating), no gene assigned.
- 4-phosphooxy-L-threonine + NAD+ → 3-amino-1-hydroxyacetone 1-phosphate + CO2 + NADH in the cytosol. RXN-13179, no gene assigned.
- D-erythrose 4-phosphate + NAD+ + H2O → 4-phospho-D-erythronate + NADH + 2 H+ in the cytosol. D-erythrose 4-phosphate:NAD+ oxidoreductase, encoded by (bin_027_contig44_53510_53956_+) or (bin_027_contig44_52934_53425_+).
- 4-phospho-D-erythronate + NAD+ → H+ + (3R)-3-hydroxy-2-oxo-4 phosphooxybutanoate + NADH in the cytosol. 4-phospho-D-erythronate:NAD+ 2-oxidoreductase, encoded by bin_027_contig20_214512_215711_+.
- 4-phosphooxy-L-threonine + 2-oxoglutarate ⇌ (3R)-3-hydroxy-2-oxo-4 phosphooxybutanoate + L-glutamate in the cytosol. 3-O-phospho-L-serine:2-oxoglutarate aminotransferase, encoded by (bin_027_contig26_255589_256389_+) or (bin_027_contig26_256376_256672_+) or (bin_027_contig29_31990_32601_+) or (bin_027_contig29_32607_33074_+).